A KEGG organism pathway
Organism: Helicobacter pylori B38 (Prokaryotes > Bacteria > Campylobacterota > Helicobacter)
Genes are placed on KEGG's reference pathway by orthology. The organism may not use every step.
Only part of this genome's gene assignments is listed here.

[Genes]
  lig (HELPY_0757): DNA ligase (NAD+) [K01972; EC 6.5.1.2]
  mutY (HELPY_0144): A/G-specific adenine glycosylase [K03575; EC 3.2.2.31]
  ung (HELPY_1323): uracil-DNA glycosylase [K03648; EC 3.2.2.27]
  recJ (HELPY_0351): single-stranded-DNA-specific exonuclease [K07462; EC 3.1.-.-]
  nth (HELPY_0790): endonuclease III [K10773; EC 3.2.2.-, 4.2.99.18]
  HELPY_0721: Putative transferase [K21929; EC 3.2.2.27]

This pathway is Base excision repair - Helicobacter pylori B38.
KEGG pathway hpb03410
Class: Genetic Information Processing > Replication and repair
